SRR9274896.asm1 (Gibbons-Lab/2021_microbiome_course_data): Sterol Biosynthesis
Organism: an organism or community that the file does not name
4 reactions and 1 gene.
The model file names no subsystems; reactions are grouped by the subsystem or pathway that their identifiers have in BiGG, VMH, KEGG or MetaCyc, so a group may be only a fragment of its pathway.

- CoA + R Mevalonate + 2 NADP+ <-> 2 H+ + Hydroxymethylglutaryl CoA + 2 NADPH in the cytosol. Hydroxymethylglutaryl CoA reductase (EC 1.1.1.34), no gene assigned.
- ATP + R Mevalonate -> R 5 Phosphomevalonate + ADP + H+ in the cytosol. Mevalonate kinase  atp (EC 2.7.1.36), encoded by k141_1621_15.
- R 5 Phosphomevalonate + ATP -> R 5 Diphosphomevalonate + ADP in the cytosol. Phosphomevalonate kinase (EC 2.7.4.2), no gene assigned.
- R 5 Diphosphomevalonate + ATP -> ADP + CO2 + Isopentenyl diphosphate + Phosphate in the cytosol. Diphosphomevalonate decarboxylase (EC 4.1.1.33), no gene assigned.